Xylene degradation - Amycolatopsis mediterranei U32
KEGG pathway amd00622
Organism: Amycolatopsis mediterranei U32 (Prokaryotes > Bacteria > Actinomycetota > Amycolatopsis)
Derived from the reference map by orthology, which does not show that the pathway is active here.
Class: Metabolism > Xenobiotics biodegradation and metabolism

Xylene degradation, xylene => methylbenzoate (module M00537, partly present)
1) p-Xylene => 4-Methylbenzyl alcohol. Reaction R05288. No gene is listed for this step.
2) 4-Methylbenzyl alcohol => p-Tolualdehyde. 4-Methylbenzyl alcohol + NAD+ <=> p-Tolualdehyde + NADH + H+ (R05282, EC 1.1.1.90). Catalysed by aryl-alcohol dehydrogenase: AMED_3271.
3) p-Tolualdehyde => Toluate. p-Tolualdehyde + NADP+ + H2O <=> Toluate + NADPH + H+ (R05289, EC 1.2.1.28). Catalysed by benzaldehyde dehydrogenase (NAD): xylC (AMED_6566).
4) New starting compound: o-Xylene => 2-Methylbenzyl alcohol. Reaction R05442. No gene is listed for this step.
5) 2-Methylbenzyl alcohol => 2-Methylbenzaldehyde. 2-Methylbenzyl alcohol + NAD+ <=> 2-Methylbenzaldehyde + NADH + H+ (R05348, EC 1.1.1.90). Catalysed by aryl-alcohol dehydrogenase: AMED_3271.
6) 2-Methylbenzaldehyde => o-Toluate. 2-Methylbenzaldehyde + NADP+ + H2O <=> o-Toluate + NADPH + H+ (R05663, EC 1.2.1.28). Catalysed by benzaldehyde dehydrogenase (NAD): xylC.
7) New starting compound: m-Xylene => 3-Methylbenzyl alcohol. Reaction R05443. No gene is listed for this step.
8) 3-Methylbenzyl alcohol => 3-Methylbenzaldehyde. 3-Methylbenzyl alcohol + NAD+ <=> 3-Methylbenzaldehyde + NADH + H+ (R05347, EC 1.1.1.90). Catalysed by aryl-alcohol dehydrogenase: AMED_3271.
9) 3-Methylbenzaldehyde => m-Methylbenzoate. 3-Methylbenzaldehyde + NADP+ + H2O <=> m-Methylbenzoate + NADPH + H+ (R05664, EC 1.2.1.28). Catalysed by benzaldehyde dehydrogenase (NAD): xylC.

Further reactions
- 2-Hydroxy-2,4-pentadienoate => 4-Hydroxy-2-oxopentanoate. 2-Hydroxy-2,4-pentadienoate + H2O <=> 4-Hydroxy-2-oxopentanoate (R02601, EC 4.2.1.80). Catalysed by 2-keto-4-pentenoate hydratase: AMED_8623.
- 4-Hydroxy-2-oxopentanoate => Pyruvate + Acetaldehyde. Acetaldehyde + Pyruvate <=> 4-Hydroxy-2-oxopentanoate (R00750, EC 4.1.3.39). Catalysed by 4-hydroxy 2-oxovalerate aldolase: mhpE (AMED_4220).
- Acetaldehyde <=> Acetyl-CoA. Acetaldehyde + CoA + NAD+ <=> Acetyl-CoA + NADH + H+ (R00228, EC 1.2.1.10). Catalysed by acetaldehyde dehydrogenase: mhpF (AMED_4219).
- 4-Methylcatechol => 2-Hydroxy-5-methyl-cis,cis-muconic semialdehyde. 4-Methylcatechol + Oxygen <=> 2-Hydroxy-5-methyl-cis,cis-muconic semialdehyde (R05295, EC 1.13.11.2). Catalysed by catechol 2,3-dioxygenase: AMED_7313.
- 2-Hydroxy-5-methyl-cis,cis-muconate <=> 2-Oxo-5-methyl-cis-muconate (R05389, EC 5.3.2.6). Catalysed by 4-oxalocrotonate tautomerase: AMED_8858.
- 2-Oxo-5-methyl-cis-muconate => 2-Hydroxy-cis-hex-2,4-dienoate. 2-Oxo-5-methyl-cis-muconate <=> 2-Hydroxy-cis-hex-2,4-dienoate + CO2 (R05374, EC 4.1.1.77). Catalysed by 2-oxo-3-hexenedioate decarboxylase: AMED_8622.
- 2,3-Dihydroxytoluene => 2-Hydroxy-6-keto-2,4-heptadienoate. 2,3-Dihydroxytoluene + Oxygen <=> 2-Hydroxy-6-keto-2,4-heptadienoate (R04089, EC 1.13.11.2). Catalysed by catechol 2,3-dioxygenase: AMED_7313.
